# Cardiolipin Biosynthesis CL(14:0/18:0/20:0/20:3(8Z,11Z,14Z)) (SMP0083050, PW084068)

Organism: Caenorhabditis elegans
Category: Metabolic

## Description
Cardiolipin (CL) is an important component of the inner mitochondrial membrane where it constitutes about 20% of the total lipid composition. It is essential for the optimal function of numerous enzymes that are involved in mitochondrial energy metabolism (Wikipedia). Cardiolipin biosynthesis occurs mainly in the mitochondria, but there also exists an alternative synthesis route for CDP-diacylglycerol that takes place in the endoplasmic reticulum. This second route may supplement this pathway. All membrane-localized enzymes are coloured dark green in the image. First, dihydroxyacetone phosphate (or glycerone phosphate) from glycolysis is used by the cytosolic enzyme glycerol-3-phosphate dehydrogenase [NAD(+)] to synthesize sn-glycerol 3-phosphate. Second, the mitochondrial outer membrane enzyme glycerol-3-phosphate acyltransferase esterifies an acyl-group to the sn-1 position of sn-glycerol 3-phosphate to form 1-acyl-sn-glycerol 3-phosphate (lysophosphatidic acid or LPA). Third, the enzyme 1-acyl-sn-glycerol-3-phosphate acyltransferase converts LPA into phosphatidic acid (PA or 1,2-diacyl-sn-glycerol 3-phosphate) by esterifying an acyl-group to the sn-2 position of the glycerol backbone. PA is then transferred to the inner mitochondrial membrane to continue cardiolipin synthesis. Fourth, magnesium-dependent phosphatidate cytidylyltransferase catalyzes the conversion of PA into CDP-diacylglycerol. Fifth, CDP-diacylglycerol--glycerol-3-phosphate 3-phosphatidyltransferase synthesizes phosphatidylglycerophosphate (PGP). Sixth, phosphatidylglycerophosphatase and protein-tyrosine phosphatase dephosphorylates PGP to form phosphatidylglycerol (PG). Last, cardiolipin synthase catalyzes the synthesis of cardiolipin by transferring a phosphatidyl group from a second CDP-diacylglycerol to PG.

## Reactions and transport
1. NADH + Dihydroxyacetone phosphate + Hydrogen Ion => NAD + Glycerol 3-phosphate; enzyme: Glycerol-3-phosphate dehydrogenase [NAD(+)], cytoplasmic (gpdh-2)
2. Tetradecanoyl-CoA + Glycerol 3-phosphate => Coenzyme A + LPA(14:0/0:0); enzyme: Probable glycerol-3-phosphate acyltransferase, mitochondrial (acl-6)
3. Stearoyl-CoA + LPA(14:0/0:0) => Coenzyme A + PA(14:0/18:0); enzyme: Putative 1-acyl-sn-glycerol-3-phosphate acyltransferase acl-1 (acl-1)
4. Transport: PA(14:0/18:0) [Mitochondrial Outer Membrane] => PA(14:0/18:0) [Mitochondrial Inner Membrane]
5. Cytidine triphosphate + PA(14:0/18:0) => CDP-DG(14:0/18:0) + Pyrophosphate; enzyme: Phosphatidate cytidylyltransferase (cdgs-1); EC 2.7.7.41
6. CDP-DG(14:0/18:0) + Glycerol 3-phosphate => Cytidine monophosphate + PGP(14:0/18:0); enzyme: CDP-diacylglycerol--glycerol-3-phosphate 3-phosphatidyltransferase (pgs-1); EC 2.7.8.5
7. Water + PGP(14:0/18:0) => PG(14:0/18:0) + Phosphate; enzyme: Uncharacterized protein (F13D11.3)
8. PG(14:0/18:0) + CDP-DG(20:0/20:3(8Z,11Z,14Z)) => Cytidine monophosphate + CL(14:0/18:0/20:0/20:3(8Z,11Z,14Z)); enzyme: Probable cardiolipin synthase (CMP-forming) (crls-1)

## Linked pathways
Glycolysis via Dihydroxyacetone phosphate

## Proteins
Probable glycerol-3-phosphate dehydrogenase 2 (gpdh-2, P34517); Probable cardiolipin synthase (CMP-forming) (crls-1, O01916); Uncharacterized protein (F13D11.3, Q19388); CDP-diacylglycerol--glycerol-3-phosphate 3-phosphatidyltransferase (pgs-1, Q9BL79); Phosphatidate cytidylyltransferase (cdgs-1, P53439); Putative 1-acyl-sn-glycerol-3-phosphate acyltransferase acl-1 (acl-1, Q93841); Probable glycerol-3-phosphate acyltransferase, mitochondrial (acl-6, Q22949)

## Metabolites
CDP-DG(14:0/18:0); CDP-DG(20:0/20:3(8Z,11Z,14Z)); CL(14:0/18:0/20:0/20:3(8Z,11Z,14Z)); Coenzyme A; Cytidine monophosphate; Cytidine triphosphate; Dihydroxyacetone phosphate; Glycerol 3-phosphate; Hydrogen Ion; LPA(14:0/0:0); NAD; NADH; PA(14:0/18:0); PG(14:0/18:0); PGP(14:0/18:0); Phosphate; Pyrophosphate; Stearoyl-CoA; Tetradecanoyl-CoA; Water